Pathway: Metabolic pathways - Ensifer sp. PDNC004 (part 8 of 10)
KEGG pathway enp01100
Organism: Ensifer sp. PDNC004 (Prokaryotes > Bacteria > Alphaproteobacteria > Ensifer)
Projected from a reference pathway through KEGG orthologs, so not all of it need apply to this organism.

## Further reactions
* Tetrahydrofolate <=> 5,10-Methenyltetrahydrofolate. 5'-Phosphoribosylglycinamide + 5,10-Methenyltetrahydrofolate + H2O <=> 5'-Phosphoribosyl-N-formylglycinamide + Tetrahydrofolate (R04326, EC 2.1.2.2). Catalysed by phosphoribosylglycinamide formyltransferase 1: JVX98_16040.
* Folate <=> Tetrahydrofolate. Tetrahydrofolate + 2 NADP+ <=> Folate + 2 NADPH + 2 H+ (R00940, EC 1.5.1.3). Catalysed by dihydrofolate reductase: JVX98_09030.
* Dihydrofolate <=> Folate. Dihydrofolate + NADP+ <=> Folate + NADPH + H+ (R02236, EC 1.5.1.3). Catalysed by dihydrofolate reductase: JVX98_09030.
* L-Methionine <=> Methanethiol. O-Acetyl-L-homoserine + Methanethiol <=> L-Methionine + Acetate (R00651, EC 2.5.1.49). Catalysed by O-acetylhomoserine (thiol)-lyase: JVX98_02450, JVX98_15675.
* Methanethiol <=> Hydrogen sulfide. Methanethiol + Oxygen + H2O <=> Hydrogen sulfide + Formaldehyde + Hydrogen peroxide (R01851, EC 1.8.3.4). Catalysed by methanethiol oxidase: JVX98_07070.
* Thiosulfate <=> Sulfite. Thiosulfate + Cyanide ion <=> Sulfite + Thiocyanate (R01931, EC 2.8.1.1). Catalysed by thiosulfate/3-mercaptopyruvate sulfurtransferase: sseA.
* AMP <=> Adenine. AMP + H2O <=> Adenine + D-Ribose 5-phosphate (R00182, EC 3.2.2.4). Catalysed by AMP nucleosidase: JVX98_16720.
* Adenosine <=> Adenine. Adenosine + Orthophosphate <=> Adenine + alpha-D-Ribose 1-phosphate (R01561, EC 2.4.2.1). Catalysed by purine-nucleoside phosphorylase: JVX98_22110; purine-nucleoside/S-methyl-5'-thioadenosine phosphorylase / adenosine deaminase: pgeF.
* AMP <=> Adenine. AMP + Diphosphate <=> Adenine + 5-Phospho-alpha-D-ribose 1-diphosphate (R00190, EC 2.4.2.7). Catalysed by adenine phosphoribosyltransferase: JVX98_27760.
* ATP <=> AMP. ATP + H2O <=> AMP + Diphosphate (R00087, EC 3.6.1.9). Catalysed by nucleoside triphosphate diphosphatase: mazG.
* ATP <=> 3',5'-Cyclic AMP. ATP <=> 3',5'-Cyclic AMP + Diphosphate (R00089, EC 4.6.1.1). Catalysed by adenylate cyclase: JVX98_02360, JVX98_04500, JVX98_04675, JVX98_04760, JVX98_06285, JVX98_06970, JVX98_09700, JVX98_09800, JVX98_09935, JVX98_11425, JVX98_15995, JVX98_18695, JVX98_20040, JVX98_21350, JVX98_24175, JVX98_25345, JVX98_26735, JVX98_31800.
* 3',5'-Cyclic AMP <=> AMP. 3',5'-Cyclic AMP + H2O <=> AMP (R00191, EC 3.1.4.53). Catalysed by 3',5'-cyclic-AMP phosphodiesterase: JVX98_20060.
* dATP <=> dADP. dATP + Pyruvate <=> dADP + Phosphoenolpyruvate (R01138, EC 2.7.1.40). Catalysed by pyruvate kinase: pyk.
* dADP <=> dAMP. ATP + dAMP <=> ADP + dADP (R01547, EC 2.7.4.3). Catalysed by adenylate kinase: JVX98_14980.
* dAMP <=> Deoxyadenosine. dAMP + H2O <=> Deoxyadenosine + Orthophosphate (R02088, EC 3.1.3.5, 3.1.3.89). Catalysed by 5'/3'-nucleotidase: surE; 5'-nucleotidase: JVX98_16455; 5'-nucleotidase / UDP-sugar diphosphatase: JVX98_25135.
* Deoxyadenosine <=> Deoxyinosine. Deoxyadenosine + H2O <=> Deoxyinosine + Ammonia (R02556, EC 3.5.4.4). Catalysed by adenosine deaminase: JVX98_22090.
* Deoxyadenosine <=> Adenine. Deoxyadenosine + Orthophosphate <=> Adenine + 2-Deoxy-D-ribose 1-phosphate (R02557, EC 2.4.2.1). Catalysed by purine-nucleoside phosphorylase: JVX98_22110.
* Methanesulfonic acid <=> Sulfite. Methanesulfonic acid + Reduced FMN + Oxygen <=> FMN + Sulfite + H2O + Formaldehyde (R10206, EC 1.14.14.34, 1.14.14.5). Catalysed by alkanesulfonate monooxygenase: ssuD (JVX98_01030).
* L-Methionine <=> Methanethiol. L-Methionine + H2O <=> Methanethiol + Ammonia + 2-Oxobutanoate (R00654, EC 4.4.1.11). Catalysed by methionine-gamma-lyase: JVX98_08070.
* L-Methionine <=> L-Methionine S-oxide. L-Methionine + Thioredoxin disulfide + H2O <=> L-Methionine S-oxide + Thioredoxin (R02025, EC 1.8.4.14). Catalysed by L-methionine (R)-S-oxide reductase: JVX98_06360.
* S-Methyl-5-thio-D-ribulose 1-phosphate <=> S-Methyl-1-thio-D-xylulose 5-phosphate (R12718, EC 5.3.3.23). Catalysed by S-methyl-5-thioribulose 1-phosphate isomerase: JVX98_31555.
* Cob(II)yrinate a,c diamide <=> Cob(I)yrinate a,c diamide. 2 Cob(II)yrinate a,c diamide + Reduced FMN <=> 2 Cob(I)yrinate a,c diamide + FMN + 2 H+ (R05218, EC 1.16.8.-). Catalysed by cob(II)yrinic acid a,c-diamide reductase: JVX98_12200.
* Cob(I)yrinate a,c diamide <=> Adenosyl cobyrinate a,c diamide. Cob(I)yrinate a,c diamide + ATP <=> Adenosyl cobyrinate a,c diamide + Triphosphate (R05220, EC 2.5.1.17). Catalysed by cob(I)alamin adenosyltransferase: JVX98_26005; cob(I)alamin adenosyltransferase: cobO.
* 1-(5'-Phosphoribosyl)-5-amino-4-imidazolecarboxamide <=> 5-Amino-4-imidazolecarboxyamide. 1-(5'-Phosphoribosyl)-5-amino-4-imidazolecarboxamide + Diphosphate <=> 5-Amino-4-imidazolecarboxyamide + 5-Phospho-alpha-D-ribose 1-diphosphate (R04378, EC 2.4.2.7). Catalysed by adenine phosphoribosyltransferase: JVX98_27760.
* Hypoxanthine <=> Adenine. Adenine + H2O <=> Hypoxanthine + Ammonia (R01244, EC 3.5.4.2). Catalysed by adenine deaminase: JVX98_02140, JVX98_03145, ade (JVX98_03155), JVX98_04935, ade (JVX98_27510).
* Hypoxanthine <=> Deoxyinosine. Deoxyinosine + Orthophosphate <=> Hypoxanthine + 2-Deoxy-D-ribose 1-phosphate (R02748, EC 2.4.2.1). Catalysed by purine-nucleoside phosphorylase: JVX98_22110.
* IMP <=> Hypoxanthine. IMP + Diphosphate <=> Hypoxanthine + 5-Phospho-alpha-D-ribose 1-diphosphate (R01132, EC 2.4.2.8). Catalysed by hypoxanthine phosphoribosyltransferase: hpt.
* Dimethylallyl diphosphate <=> tRNA containing 6-isopentenyladenosine. Dimethylallyl diphosphate + tRNA adenine <=> Diphosphate + tRNA containing 6-isopentenyladenosine (R01122, EC 2.5.1.75). Catalysed by tRNA dimethylallyltransferase: miaA (JVX98_09075).
* 3-Methyl-2-oxobutanoic acid <=> [Dihydrolipoyllysine-residue (2-methylpropanoyl)transferase] S-(2-methylpropanoyl)dihydrolipoyllysine. 3-Methyl-2-oxobutanoic acid + Enzyme N6-(lipoyl)lysine <=> [Dihydrolipoyllysine-residue (2-methylpropanoyl)transferase] S-(2-methylpropanoyl)dihydrolipoyllysine + CO2 (R01701, EC 1.2.4.4). Catalysed by 2-oxoisovalerate dehydrogenase E1 component subunit alpha: JVX98_24430; 2-oxoisovalerate dehydrogenase E1 component subunit beta: JVX98_24425.
* 2-Oxobutanoate <=> 2-(alpha-Hydroxypropyl)thiamine diphosphate. 2-Oxobutanoate + Thiamin diphosphate <=> 2-(alpha-Hydroxypropyl)thiamine diphosphate + CO2 (R10996, EC 1.2.4.4). Catalysed by 2-oxoisovalerate dehydrogenase E1 component subunit alpha: JVX98_24430; 2-oxoisovalerate dehydrogenase E1 component subunit beta: JVX98_24425.
* 2-(alpha-Hydroxypropyl)thiamine diphosphate <=> Enzyme N6-(S-propyldihydrolipoyl)lysine. 2-(alpha-Hydroxypropyl)thiamine diphosphate + Enzyme N6-(lipoyl)lysine <=> Enzyme N6-(S-propyldihydrolipoyl)lysine + Thiamin diphosphate (R10997, EC 1.2.4.4). Catalysed by 2-oxoisovalerate dehydrogenase E1 component subunit alpha: JVX98_24430; 2-oxoisovalerate dehydrogenase E1 component subunit beta: JVX98_24425.
* (S)-3-Methyl-2-oxopentanoic acid <=> [Dihydrolipoyllysine-residue (2-methylpropanoyl)transferase] S-(2-methylbutanoyl)dihydrolipoyllysine. (S)-3-Methyl-2-oxopentanoic acid + Enzyme N6-(lipoyl)lysine <=> [Dihydrolipoyllysine-residue (2-methylpropanoyl)transferase] S-(2-methylbutanoyl)dihydrolipoyllysine + CO2 (R04225, EC 1.2.4.4). Catalysed by 2-oxoisovalerate dehydrogenase E1 component subunit alpha: JVX98_24430; 2-oxoisovalerate dehydrogenase E1 component subunit beta: JVX98_24425.
* (S)-2-Methylbutanoyl-CoA <=> [Dihydrolipoyllysine-residue (2-methylpropanoyl)transferase] S-(2-methylbutanoyl)dihydrolipoyllysine. (S)-2-Methylbutanoyl-CoA + Enzyme N6-(dihydrolipoyl)lysine <=> CoA + [Dihydrolipoyllysine-residue (2-methylpropanoyl)transferase] S-(2-methylbutanoyl)dihydrolipoyllysine (R03174, EC 2.3.1.168). Catalysed by 2-oxoisovalerate dehydrogenase E2 component (dihydrolipoyl transacylase): JVX98_24420.
* alpha-D-Glucose <=> D-Fructose (R00878, EC 5.3.1.5). Catalysed by xylose isomerase: xylA (JVX98_24635).
* D-Fructose <=> D-Fructose 6-phosphate. ATP + D-Fructose <=> ADP + D-Fructose 6-phosphate (R00760, EC 2.7.1.4). Catalysed by fructokinase: JVX98_19985, JVX98_24145.
* D-Fructose 1-phosphate <=> Glycerone phosphate. D-Fructose 1-phosphate <=> Glycerone phosphate + D-Glyceraldehyde (R02568, EC 4.1.2.13). Catalysed by fructose-bisphosphate aldolase, class I: JVX98_25365; fructose-bisphosphate aldolase, class II: JVX98_01390.
* D-Mannose <=> D-Mannose 6-phosphate. Protein N(pi)-phospho-L-histidine + D-Mannose <=> Protein histidine + D-Mannose 6-phosphate (R02630, EC 2.7.1.191). Catalysed by mannose PTS system EIIA component: JVX98_22325.
* alpha-D-Glucose <=> beta-D-Glucose (R01602, EC 5.1.3.3). Catalysed by aldose 1-epimerase: JVX98_23400, JVX98_29435.
* beta-D-Glucose <=> beta-D-Glucose 6-phosphate. ATP + beta-D-Glucose <=> ADP + beta-D-Glucose 6-phosphate (R01600, EC 2.7.1.2). Catalysed by glucokinase: JVX98_21960, JVX98_31130; glucokinase: JVX98_05325.
* CTP <=> CMP. CTP + H2O <=> CMP + Diphosphate (R00515, EC 3.6.1.9, 3.6.1.-). Catalysed by nucleoside triphosphate diphosphatase: mazG; nucleoside triphosphate pyrophosphatase: JVX98_19425, JVX98_22520.
* CMP <=> Cytidine. CMP + H2O <=> Cytidine + Orthophosphate (R00511, EC 3.1.3.5). Catalysed by 5'/3'-nucleotidase: surE; 5'-nucleotidase / UDP-sugar diphosphatase: JVX98_25135.
* Cytidine <=> Uridine. Cytidine + H2O <=> Uridine + Ammonia (R01878, EC 3.5.4.5). Catalysed by cytidine deaminase: JVX98_22115.
* Uracil <=> Cytosine. Cytosine + H2O <=> Uracil + Ammonia (R00974, EC 3.5.4.1). Catalysed by cytosine/creatinine deaminase: JVX98_04995, JVX98_28875.
* Uracil <=> Pseudouridine 5'-phosphate. Uracil + D-Ribose 5-phosphate <=> Pseudouridine 5'-phosphate + H2O (R01055, EC 4.2.1.70). Catalysed by pseudouridylate synthase: JVX98_11990.
* CDP <=> CMP. ATP + CMP <=> ADP + CDP (R00512, EC 2.7.4.25). Catalysed by CMP/dCMP kinase: JVX98_21395.
* dCTP <=> dUTP. dCTP + H2O <=> dUTP + Ammonia (R02325, EC 3.5.4.13). Catalysed by dCTP deaminase: JVX98_19790.
* dUDP <=> dUMP. ATP + dUMP <=> ADP + dUDP (R02098, EC 2.7.4.9). Catalysed by dTMP kinase: JVX98_12425.
* L-Lysine <=> (3S)-3,6-Diaminohexanoate (R00461, EC 5.4.3.2). Catalysed by lysine 2,3-aminomutase: JVX98_21220.
* D-Lysine <=> 6-Amino-2-oxohexanoate. D-Lysine + 2-Oxo acid <=> 6-Amino-2-oxohexanoate + D-Amino acid (R02851, EC 2.6.1.21). Catalysed by D-alanine transaminase: JVX98_02945, JVX98_14470.
* L-Serine <=> D-Serine (R00589, EC 5.1.1.10). Catalysed by amino-acid racemase: JVX98_04440.
* L-Serine <=> Dehydroalanine. L-Serine <=> Dehydroalanine + H2O (R00590, EC 4.3.1.17). Catalysed by L-serine dehydratase: JVX98_14825; L-serine/L-threonine ammonia-lyase: JVX98_09460.
* L-Serine <=> 5,10-Methylenetetrahydromethanopterin. L-Serine + 5,6,7,8-Tetrahydromethanopterin <=> 5,10-Methylenetetrahydromethanopterin + Glycine + H2O (R09099, EC 2.1.2.1). Catalysed by glycine hydroxymethyltransferase: JVX98_15890.
* D-Glycerate <=> 2-Hydroxy-3-oxopropanoate. D-Glycerate + NAD+ <=> 2-Hydroxy-3-oxopropanoate + NADH + H+ (R01745, EC 1.1.1.60). Catalysed by 2-hydroxy-3-oxopropionate reductase: JVX98_01910.
* D-Glycerate <=> 2-Hydroxy-3-oxopropanoate. D-Glycerate + NADP+ <=> 2-Hydroxy-3-oxopropanoate + NADPH + H+ (R01747, EC 1.1.1.60). Catalysed by 2-hydroxy-3-oxopropionate reductase: JVX98_01910.
* N-Acetyl-D-glucosamine <=> N-Acetyl-alpha-D-glucosamine 1-phosphate. N-Acetyl-D-glucosamine + ATP <=> N-Acetyl-alpha-D-glucosamine 1-phosphate + ADP (R08968, EC 2.7.1.162, 2.7.1.-). Catalysed by N-acetylmuramate 1-kinase: tsaE.
* Chitobiose <=> N-Acetyl-D-glucosamine. Chitobiose + H2O <=> 2 N-Acetyl-D-glucosamine (R00022, EC 3.2.1.52). Catalysed by beta-N-acetylhexosaminidase: JVX98_02850, nagZ (JVX98_14135); hexosaminidase: JVX98_01570, JVX98_03450.
* Uroporphyrinogen I <=> Coproporphyrinogen I. Uroporphyrinogen I <=> Coproporphyrinogen I + 4 CO2 (R04972, EC 4.1.1.37). Catalysed by uroporphyrinogen decarboxylase: JVX98_22530.
* Heme <=> Heme O. Heme + H2O + trans,trans-Farnesyl diphosphate <=> Heme O + Diphosphate (R07411, EC 2.5.1.141). Catalysed by heme o synthase: JVX98_17755.
* Heme O <=> Heme A. Heme O + H2O + 2 Acceptor <=> Heme A + 2 Reduced acceptor (R07412, EC 1.17.99.9). Catalysed by heme a synthase: JVX98_15735.
* Hydroxyproline <=> L-1-Pyrroline-3-hydroxy-5-carboxylate. Hydroxyproline + NAD+ <=> L-1-Pyrroline-3-hydroxy-5-carboxylate + NADH + H+ (R03291, EC 1.5.1.2). Catalysed by pyrroline-5-carboxylate reductase: JVX98_10805, JVX98_27910.
* Hydroxyproline <=> L-1-Pyrroline-3-hydroxy-5-carboxylate. Hydroxyproline + NADP+ <=> L-1-Pyrroline-3-hydroxy-5-carboxylate + NADPH + H+ (R03293, EC 1.5.1.2). Catalysed by pyrroline-5-carboxylate reductase: JVX98_10805, JVX98_27910.
* L-Proline <=> D-Proline (R01255, EC 5.1.1.4). Catalysed by proline racemase: JVX98_32045.
* alpha-D-Ribose 1-phosphate <=> D-Ribose 5-phosphate (R01057, EC 5.4.2.2, 5.4.2.7). Catalysed by phosphoglucomutase: JVX98_24915; phosphopentomutase: JVX98_22085.
* UMP <=> UTP. UTP + H2O <=> UMP + Diphosphate (R00662, EC 3.6.1.9, 3.6.1.-). Catalysed by nucleoside triphosphate diphosphatase: mazG; nucleoside triphosphate pyrophosphatase: JVX98_19425, JVX98_22520.
* UMP <=> Uridine. UMP + H2O <=> Uridine + Orthophosphate (R00963, EC 3.1.3.5). Catalysed by 5'/3'-nucleotidase: surE; 5'-nucleotidase / UDP-sugar diphosphatase: JVX98_25135.
* UMP <=> Uracil. UMP + Diphosphate <=> Uracil + 5-Phospho-alpha-D-ribose 1-diphosphate (R00966, EC 2.4.2.9). Catalysed by uracil phosphoribosyltransferase: upp (JVX98_22095).
* Riboflavin <=> FMN. FMN + H2O <=> Riboflavin + Orthophosphate (R00548, EC 3.1.3.2). Catalysed by acid phosphatase (class A): JVX98_04115.
* Thiamin diphosphate <=> Thiamin triphosphate. Thiamin diphosphate + ADP <=> Thiamin triphosphate + AMP (R11319, EC 2.7.4.3). Catalysed by adenylate kinase: JVX98_14980.
* Inositol 1-phosphate <=> myo-Inositol. Inositol 1-phosphate + H2O <=> myo-Inositol + Orthophosphate (R01185, EC 3.1.3.25). Catalysed by myo-inositol-1(or 4)-monophosphatase: JVX98_02820, JVX98_18285, JVX98_25275, JVX98_31350, JVX98_31400.
* myo-Inositol <=> 2,4,6/3,5-Pentahydroxycyclohexanone. myo-Inositol + NAD+ <=> 2,4,6/3,5-Pentahydroxycyclohexanone + NADH + H+ (R01183, EC 1.1.1.18). Catalysed by myo-inositol 2-dehydrogenase / D-chiro-inositol 1-dehydrogenase: iolG (JVX98_27225).
* 2,4,6/3,5-Pentahydroxycyclohexanone <=> 3D-3,5/4-Trihydroxycyclohexane-1,2-dione. 2,4,6/3,5-Pentahydroxycyclohexanone <=> 3D-3,5/4-Trihydroxycyclohexane-1,2-dione + H2O (R02782, EC 4.2.1.44). Catalysed by inosose dehydratase: JVX98_05315, iolE (JVX98_20680).
* 3D-3,5/4-Trihydroxycyclohexane-1,2-dione <=> 5-Deoxy-D-glucuronate. 3D-3,5/4-Trihydroxycyclohexane-1,2-dione + H2O <=> 5-Deoxy-D-glucuronate (R08603, EC 3.7.1.22). Catalysed by 3D-(3,5/4)-trihydroxycyclohexane-1,2-dione acylhydrolase (decyclizing): iolD (JVX98_20675).
* 5-Deoxy-D-glucuronate <=> 2-Deoxy-5-keto-D-gluconic acid (R08503, EC 5.3.1.30). Catalysed by 5-deoxy-glucuronate isomerase: iolB (JVX98_20685).
* Menaquinone <=> Menaquinol. Menaquinone + H+ + NADH <=> Menaquinol + NAD+ (R02964, EC 1.6.5.2). Catalysed by NAD(P)H dehydrogenase (quinone): JVX98_01955; NAD(P)H dehydrogenase (quinone): wrbA (JVX98_13600), wrbA (JVX98_17275); NAD(P)H dehydrogenase (quinone): JVX98_09260.
* 4-Hydroxybenzoate <=> 3,4-Dihydroxybenzoate. 4-Hydroxybenzoate + Oxygen + NADPH + H+ <=> 3,4-Dihydroxybenzoate + NADP+ + H2O (R01298, EC 1.14.13.2). Catalysed by p-hydroxybenzoate 3-monooxygenase: pobA (JVX98_06585).
* 2-Polyprenyl-6-methoxyphenol <=> 2-Polyprenyl-6-methoxy-1,4-benzoquinone. 2-Polyprenyl-6-methoxyphenol + Oxygen <=> 2-Polyprenyl-6-methoxy-1,4-benzoquinone + H2O (R08773, EC 1.14.13.-). Catalysed by 2-octaprenyl-6-methoxyphenol hydroxylase: JVX98_13760, JVX98_23285.
* 2-Polyprenyl-6-methoxy-1,4-benzoquinone <=> 2-Polyprenyl-3-methyl-6-methoxy-1,4-benzoquinone. 2-Polyprenyl-6-methoxy-1,4-benzoquinone + S-Adenosyl-L-methionine <=> 2-Polyprenyl-3-methyl-6-methoxy-1,4-benzoquinone + S-Adenosyl-L-homocysteine (R08774). Catalysed by demethylmenaquinone methyltransferase / 2-methoxy-6-polyprenyl-1,4-benzoquinol methylase: ubiE.
* 2-Polyprenyl-3-methyl-6-methoxy-1,4-benzoquinone <=> 2-Polyprenyl-3-methyl-5-hydroxy-6-methoxy-1,4-benzoquinone. 2-Polyprenyl-3-methyl-6-methoxy-1,4-benzoquinone + Reduced acceptor + Oxygen <=> 2-Polyprenyl-3-methyl-5-hydroxy-6-methoxy-1,4-benzoquinone + Acceptor + H2O (R08775, EC 1.14.13.-). Catalysed by 3-demethoxyubiquinol 3-hydroxylase: JVX98_12020.
* Links Ubiquinol and Ubiquinone. 2 Ubiquinol + Oxygen + 4 H+ <=> 2 Ubiquinone + 2 H2O + 4 H+ (R11325, EC 7.1.1.7). Catalysed by cytochrome bd ubiquinol oxidase subunit I: JVX98_19595; cytochrome bd ubiquinol oxidase subunit II: cydB (JVX98_19600).
* Links Ubiquinol and Ubiquinone. 2 Ubiquinol + Oxygen + 8 H+ <=> 2 Ubiquinone + 2 H2O + 8 H+ (R11335, EC 7.1.1.3). Catalysed by cytochrome o ubiquinol oxidase subunit II: cyoA (JVX98_00235); cytochrome o ubiquinol oxidase subunit I: cyoB (JVX98_00240).
* Carboxynorspermidine <=> Norspermidine. Carboxynorspermidine <=> Norspermidine + CO2 (R09082, EC 4.1.1.96). Catalysed by carboxynorspermidine decarboxylase: JVX98_32005.
* meso-2,6-Diaminoheptanedioate <=> UDP-N-acetylmuramoyl-L-alanyl-gamma-D-glutamyl-meso-2,6-diaminopimelate. ATP + UDP-N-acetylmuramoyl-L-alanyl-D-glutamate + meso-2,6-Diaminoheptanedioate <=> ADP + Orthophosphate + UDP-N-acetylmuramoyl-L-alanyl-gamma-D-glutamyl-meso-2,6-diaminopimelate (R02788, EC 6.3.2.13). Catalysed by UDP-N-acetylmuramoyl-L-alanyl-D-glutamate--2,6-diaminopimelate ligase: JVX98_08730.
* UDP-N-acetylmuramoyl-L-alanyl-gamma-D-glutamyl-meso-2,6-diaminopimelate <=> UDP-N-acetylmuramoyl-L-alanyl-D-glutamyl-6-carboxy-L-lysyl-D-alanyl-D-alanine. ATP + UDP-N-acetylmuramoyl-L-alanyl-gamma-D-glutamyl-meso-2,6-diaminopimelate + D-Alanyl-D-alanine <=> ADP + Orthophosphate + UDP-N-acetylmuramoyl-L-alanyl-D-glutamyl-6-carboxy-L-lysyl-D-alanyl-D-alanine (R04617, EC 6.3.2.10). Catalysed by UDP-N-acetylmuramoyl-tripeptide--D-alanyl-D-alanine ligase: JVX98_08735.
* UDP-N-acetylmuramoyl-L-alanyl-D-glutamyl-6-carboxy-L-lysyl-D-alanyl-D-alanine <=> Undecaprenyl-diphospho-N-acetylmuramoyl-L-alanyl-D-glutamyl-meso-2,6-diaminopimeloyl-D-alanyl-D-alanine. UDP-N-acetylmuramoyl-L-alanyl-D-glutamyl-6-carboxy-L-lysyl-D-alanyl-D-alanine + di-trans,poly-cis-Undecaprenyl phosphate <=> UMP + Undecaprenyl-diphospho-N-acetylmuramoyl-L-alanyl-D-glutamyl-meso-2,6-diaminopimeloyl-D-alanyl-D-alanine (R05630, EC 2.7.8.13). Catalysed by phospho-N-acetylmuramoyl-pentapeptide-transferase: JVX98_08740.
* Undecaprenyl-diphospho-N-acetylmuramoyl-L-alanyl-D-glutamyl-meso-2,6-diaminopimeloyl-D-alanyl-D-alanine <=> Undecaprenyl-diphospho-N-acetylmuramoyl-(N-acetylglucosamine)-L-alanyl-D-glutamyl-meso-2,6-diaminopimeloyl-D-alanyl-D-alanine. Undecaprenyl-diphospho-N-acetylmuramoyl-L-alanyl-D-glutamyl-meso-2,6-diaminopimeloyl-D-alanyl-D-alanine + UDP-N-acetyl-alpha-D-glucosamine <=> Undecaprenyl-diphospho-N-acetylmuramoyl-(N-acetylglucosamine)-L-alanyl-D-glutamyl-meso-2,6-diaminopimeloyl-D-alanyl-D-alanine + UDP (R05032, EC 2.4.1.227). Catalysed by UDP-N-acetylglucosamine--N-acetylmuramyl-(pentapeptide) pyrophosphoryl-undecaprenol N-acetylglucosamine transferase: murG (JVX98_08755).
* UDP-glucose <=> D-Glucose 1-phosphate. UDP-glucose + H2O <=> UMP + D-Glucose 1-phosphate (R00287, EC 3.6.1.9). Catalysed by nucleoside triphosphate diphosphatase: mazG.
* Sucrose <=> D-Glucose + D-Fructose. Sucrose + H2O <=> D-Fructose + D-Glucose (R00801, EC 3.2.1.20). Catalysed by alpha-glucosidase: JVX98_18845, JVX98_27500.
* UDP-glucose <=> Cellulose. UDP-glucose + Cellulose <=> UDP + Cellulose (R02889, EC 2.4.1.12). Catalysed by cellulose synthase (UDP-forming): bcsA (JVX98_02700).
* Cellobiose <=> D-Glucose. Cellobiose + H2O <=> 2 D-Glucose (R00306, EC 3.2.1.21). Catalysed by beta-glucosidase: JVX98_24650.
* Cellulose <=> Cellodextrin. Cellulose + H2O <=> Cellulose + Cellodextrin (R11307, EC 3.2.1.4). Catalysed by endoglucanase: JVX98_24365, JVX98_27520.
* Cellodextrin <=> Cellobiose. Cellodextrin + (n-2) H2O <=> (n-2) D-Glucose + Cellobiose (R02887, EC 3.2.1.21). Catalysed by beta-glucosidase: JVX98_24650.
* Cellodextrin <=> Cellobiose (R11308, EC 3.2.1.4). Catalysed by endoglucanase: JVX98_24365, JVX98_27520.
* beta-D-Glucoside <=> D-Glucose. beta-D-Glucoside + H2O <=> D-Glucose + ROH (R03527, EC 3.2.1.21). Catalysed by beta-glucosidase: JVX98_24650.
* D-Glucuronolactone <=> D-Glucarate. D-Glucuronolactone + NAD+ + 2 H2O <=> D-Glucarate + NADH + H+ (R02957, EC 1.2.1.3). Catalysed by aldehyde dehydrogenase (NAD+): JVX98_01815, JVX98_04555, JVX98_05135, JVX98_06080, JVX98_26430.
* 5-Dehydro-4-deoxy-D-glucarate <=> 2,5-Dioxopentanoate. 5-Dehydro-4-deoxy-D-glucarate <=> 2,5-Dioxopentanoate + H2O + CO2 (R02279, EC 4.2.1.41). Catalysed by 5-dehydro-4-deoxyglucarate dehydratase: kdgD (JVX98_06865).
* 2,5-Dioxopentanoate <=> 2-Oxoglutarate. 2,5-Dioxopentanoate + NAD+ + H2O <=> 2-Oxoglutarate + NADH + H+ (R11768, EC 1.2.1.-). Catalysed by alpha-ketoglutaric semialdehyde dehydrogenase: JVX98_27265, JVX98_29510.
* 3-Dehydro-L-gulonate <=> 3-Dehydro-L-gulonate 6-phosphate. 3-Dehydro-L-gulonate + ATP <=> 3-Dehydro-L-gulonate 6-phosphate + ADP (R07127, EC 2.7.1.53). Catalysed by L-xylulokinase: JVX98_06005.
* L-Xylulose <=> L-Xylulose 5-phosphate. ATP + L-Xylulose <=> ADP + L-Xylulose 5-phosphate (R01901, EC 2.7.1.53). Catalysed by L-xylulokinase: JVX98_06005.
* L-Arabinonate <=> 2-Dehydro-3-deoxy-L-arabinonate. L-Arabinonate <=> 2-Dehydro-3-deoxy-L-arabinonate + H2O (R02522, EC 4.2.1.25). Catalysed by L-arabonate dehydrase: JVX98_27270, JVX98_29470.
* O-Succinyl-L-homoserine <=> L-Homocysteine. O-Succinyl-L-homoserine + Hydrogen sulfide <=> L-Homocysteine + Succinate (R01288, EC 2.5.1.-). Catalysed by O-succinylhomoserine sulfhydrylase: JVX98_19795.
* Toluate <=> cis-1,2-Dihydroxy-4-methylcyclohexa-3,5-diene-1-carboxylate. Toluate + Oxygen + NADPH + H+ <=> cis-1,2-Dihydroxy-4-methylcyclohexa-3,5-diene-1-carboxylate + NADP+ (R05291, EC 1.14.12.-). Catalysed by benzoate/toluate 1,2-dioxygenase subunit alpha: JVX98_05230; benzoate/toluate 1,2-dioxygenase subunit beta: benB; benzoate/toluate 1,2-dioxygenase reductase component: JVX98_05240.
* cis-1,2-Dihydroxy-4-methylcyclohexa-3,5-diene-1-carboxylate <=> 4-Methylcatechol. cis-1,2-Dihydroxy-4-methylcyclohexa-3,5-diene-1-carboxylate + NADP+ <=> 4-Methylcatechol + CO2 + NADPH + H+ (R05293, EC 1.3.1.67). Catalysed by dihydroxycyclohexadiene carboxylate dehydrogenase: JVX98_05245.
* Indole-3-acetaldehyde <=> Indole-3-acetate. Indole-3-acetaldehyde + NAD+ + H2O <=> Indole-3-acetate + NADH + H+ (R02678, EC 1.2.1.3). Catalysed by aldehyde dehydrogenase (NAD+): JVX98_01815, JVX98_04555, JVX98_05135, JVX98_06080, JVX98_26430.
* (Indol-3-yl)acetamide <=> Indole-3-acetate. (Indol-3-yl)acetamide + H2O <=> Indole-3-acetate + Ammonia (R03096, EC 3.5.1.4). Catalysed by amidase: JVX98_06550, JVX98_30070.
* (Indol-3-yl)acetamide <=> 3-Indoleacetonitrile. (Indol-3-yl)acetamide <=> 3-Indoleacetonitrile + H2O (R04020, EC 4.2.1.84). Catalysed by nitrile hydratase subunit alpha: nthA (JVX98_09155); nitrile hydratase subunit beta: nthB (JVX98_09160).
* 4-Hydroxybenzoyl-CoA <=> 4-Hydroxybenzoate. 4-Hydroxybenzoyl-CoA + H2O <=> 4-Hydroxybenzoate + CoA (R01301, EC 3.1.2.23). Catalysed by 4-hydroxybenzoyl-CoA thioesterase: JVX98_29785.
* L-Formylkynurenine <=> Formylanthranilate. L-Formylkynurenine + H2O <=> Formylanthranilate + L-Alanine (R03936, EC 3.7.1.3). Catalysed by kynureninase: kynU.
* Anthranilate <=> L-Kynurenine. L-Kynurenine + H2O <=> Anthranilate + L-Alanine (R00987, EC 3.7.1.3). Catalysed by kynureninase: kynU.
* 3-Hydroxyanthranilate <=> Cinnavalininate. 2 3-Hydroxyanthranilate + 4 Oxygen <=> Cinnavalininate + 2 Superoxide + 2 Hydrogen peroxide + 2 H+ (R02670, EC 1.11.1.21, 1.11.1.6). Catalysed by catalase: JVX98_18485; catalase-peroxidase: katG.
* Nicotinate D-ribonucleotide <=> Nicotinate. Nicotinate D-ribonucleotide + Diphosphate + ADP + Orthophosphate <=> Nicotinate + 5-Phospho-alpha-D-ribose 1-diphosphate + ATP + H2O + H+ (R01724, EC 6.3.4.21). Catalysed by nicotinate phosphoribosyltransferase: pncB (JVX98_19475).
* Nicotinate <=> Nicotinamide. Nicotinamide + H2O <=> Nicotinate + Ammonia (R01268, EC 3.5.1.19). Catalysed by nicotinamidase/pyrazinamidase: pncA (JVX98_19480).
* Nicotinate D-ribonucleotide <=> Deamino-NAD+. Deamino-NAD+ + H2O <=> AMP + Nicotinate D-ribonucleotide (R03004, EC 3.6.1.22, 3.6.1.9). Catalysed by NAD+ diphosphatase: nudC (JVX98_21570); nucleoside triphosphate diphosphatase: mazG.
* Nicotinate D-ribonucleotide <=> Nicotinate D-ribonucleoside. Nicotinate D-ribonucleotide + H2O <=> Nicotinate D-ribonucleoside + Orthophosphate (R03346, EC 3.1.3.5). Catalysed by 5'/3'-nucleotidase: surE; 5'-nucleotidase / UDP-sugar diphosphatase: JVX98_25135.
* Nicotinate D-ribonucleoside <=> Nicotinate. Nicotinate D-ribonucleoside + Orthophosphate <=> Nicotinate + alpha-D-Ribose 1-phosphate + H+ (R02295, EC 2.4.2.1). Catalysed by purine-nucleoside phosphorylase: JVX98_22110.
* NAD+ <=> NADP+. ATP + NAD+ <=> ADP + NADP+ (R00104, EC 2.7.1.23). Catalysed by NAD+ kinase: JVX98_15220.
* NAD+ <=> NADP+. NADPH + NAD+ <=> NADP+ + NADH (R00112, EC 1.6.1.1). Catalysed by NAD(P) transhydrogenase: sthA (JVX98_14005).
* NAD+ <=> NADP+. NADPH + NAD+ + H+ <=> NADP+ + NADH + H+ (R13176, EC 7.1.1.1). Catalysed by proton-translocating NAD(P)+ transhydrogenase subunit alpha: JVX98_24845, JVX98_24850, JVX98_29715; proton-translocating NAD(P)+ transhydrogenase subunit beta: JVX98_24855, JVX98_29720.
* dGDP <=> dGTP. dGTP + Pyruvate <=> dGDP + Phosphoenolpyruvate (R01858, EC 2.7.1.40). Catalysed by pyruvate kinase: pyk.
* dGDP <=> dGMP. ATP + dGMP <=> ADP + dGDP (R02090, EC 2.7.4.8). Catalysed by guanylate kinase: gmk.
* dCDP <=> dCMP. ATP + dCMP <=> ADP + dCDP (R01665, EC 2.7.4.25). Catalysed by CMP/dCMP kinase: JVX98_21395.
* Links Enzyme N6-(lipoyl)lysine + 4-Methyl-2-oxopentanoate and [Dihydrolipoyllysine-residue (2-methylpropanoyl)transferase] S-(3-methylbutanoyl)dihydrolipoyllysine. 4-Methyl-2-oxopentanoate + Enzyme N6-(lipoyl)lysine <=> [Dihydrolipoyllysine-residue (2-methylpropanoyl)transferase] S-(3-methylbutanoyl)dihydrolipoyllysine + CO2 (R01702, EC 1.2.4.4). Catalysed by 2-oxoisovalerate dehydrogenase E1 component subunit alpha: JVX98_24430; 2-oxoisovalerate dehydrogenase E1 component subunit beta: JVX98_24425.
* L-Alanine <=> Pyruvate. L-Alanine + NAD+ + H2O <=> Pyruvate + Ammonia + NADH + H+ (R00396, EC 1.4.1.1). Catalysed by alanine dehydrogenase: ald (JVX98_13530).
* L-Alanine <=> L-Aspartate. L-Aspartate <=> L-Alanine + CO2 (R00397, EC 4.1.1.12). Catalysed by aspartate 4-decarboxylase: JVX98_10580.
* L-Alanine <=> D-Alanine (R00401, EC 5.1.1.1). Catalysed by alanine racemase: alr (JVX98_00795), alr (JVX98_16330).
* (1R,6S)-1,6-Dihydroxycyclohexa-2,4-diene-1-carboxylate <=> Benzoate. Benzoate + NADPH + H+ + Oxygen <=> (1R,6S)-1,6-Dihydroxycyclohexa-2,4-diene-1-carboxylate + NADP+ (R05622, EC 1.14.12.10). Catalysed by benzoate/toluate 1,2-dioxygenase subunit alpha: JVX98_05230; benzoate/toluate 1,2-dioxygenase subunit beta: benB; benzoate/toluate 1,2-dioxygenase reductase component: JVX98_05240.
* 2,3-Dihydroxytoluene <=> 2-Hydroxy-6-keto-2,4-heptadienoate. 2,3-Dihydroxytoluene + Oxygen <=> 2-Hydroxy-6-keto-2,4-heptadienoate (R04089, EC 1.13.11.2). Catalysed by catechol 2,3-dioxygenase: JVX98_17050.
* Formate <=> CO2. Formate + NAD+ <=> H+ + CO2 + NADH (R00519, EC 1.17.1.9). Catalysed by formate dehydrogenase major subunit: fdnG (JVX98_03825), fdhF (JVX98_24005); formate dehydrogenase iron-sulfur subunit: fdxH (JVX98_03830), JVX98_24000; formate dehydrogenase subunit delta: JVX98_24015; formate dehydrogenase subunit gamma: JVX98_03835, JVX98_23995.
* 4-Guanidinobutanamide <=> 4-Guanidinobutanoate. 4-Guanidinobutanamide + H2O <=> 4-Guanidinobutanoate + Ammonia (R03180, EC 3.5.1.4). Catalysed by amidase: JVX98_06550, JVX98_30070.
* 4-Guanidinobutanoate <=> 4-Aminobutanoate. 4-Guanidinobutanoate + H2O <=> 4-Aminobutanoate + Urea (R01990, EC 3.5.3.7). Catalysed by guanidinobutyrase: speB (JVX98_03550).
